Cardiolipin Biosynthesis CL(16:0/16:0/20:1(11Z)/20:4(5Z,8Z,11Z,14Z)) (SMP0098301, PW099324)

Organism: Drosophila melanogaster
Category: Metabolic

Summary:
Cardiolipin (CL) is an important component of the inner mitochondrial membrane where it constitutes about 20% of the total lipid composition. It is essential for the optimal function of numerous enzymes that are involved in mitochondrial energy metabolism (Wikipedia). Cardiolipin biosynthesis occurs mainly in the mitochondria, but there also exists an alternative synthesis route for CDP-diacylglycerol that takes place in the endoplasmic reticulum. This second route may supplement this pathway. All membrane-localized enzymes are coloured dark green in the image. First, dihydroxyacetone phosphate (or glycerone phosphate) from glycolysis is used by the cytosolic enzyme glycerol-3-phosphate dehydrogenase [NAD(+)] to synthesize sn-glycerol 3-phosphate. Second, the mitochondrial outer membrane enzyme glycerol-3-phosphate acyltransferase esterifies an acyl-group to the sn-1 position of sn-glycerol 3-phosphate to form 1-acyl-sn-glycerol 3-phosphate (lysophosphatidic acid or LPA). Third, the enzyme 1-acyl-sn-glycerol-3-phosphate acyltransferase converts LPA into phosphatidic acid (PA or 1,2-diacyl-sn-glycerol 3-phosphate) by esterifying an acyl-group to the sn-2 position of the glycerol backbone. PA is then transferred to the inner mitochondrial membrane to continue cardiolipin synthesis. Fourth, magnesium-dependent phosphatidate cytidylyltransferase catalyzes the conversion of PA into CDP-diacylglycerol. Fifth, CDP-diacylglycerol--glycerol-3-phosphate 3-phosphatidyltransferase synthesizes phosphatidylglycerophosphate (PGP). Sixth, phosphatidylglycerophosphatase and protein-tyrosine phosphatase dephosphorylates PGP to form phosphatidylglycerol (PG). Last, cardiolipin synthase catalyzes the synthesis of cardiolipin by transferring a phosphatidyl group from a second CDP-diacylglycerol to PG. It requires a divalent metal cation cofactor.

Proteins:
Phosphatidate cytidylyltransferase (CdsA-RA, B6IDT4); BcDNA.GH07066 (mino, Q9Y137); 1-acyl-sn-glycerol-3-phosphate acyltransferase (Agpat1, Q9VYJ4); Glycerol-3-phosphate dehydrogenase [NAD(+)], cytoplasmic (Gpdh, Q9VML0); CDP-diacylglycerol--glycerol-3-phosphate 3-phosphatidyltransferase (PL D, Q9VE36); Phosphatidylglycerophosphatase and protein-tyrosine phosphatase 1 (PTPMT1, Q9VCI6); Probable cardiolipin synthase (CMP-forming) (CLS, Q9VBN4)

Metabolites:
CDP-DG(16:0/16:0); CDP-DG(20:1(11Z)/20:4(5Z,8Z,11Z,14Z)); CL(16:0/16:0/20:1(11Z)/20:4(5Z,8Z,11Z,14Z)); Coenzyme A; Cytidine monophosphate; Cytidine triphosphate; Dihydroxyacetone phosphate; Glycerol 3-phosphate; Hydrogen Ion; LPA(16:0/0:0); NAD; NADH; PA(16:0/16:0); PG(16:0/16:0); PGP(16:0/16:0); Palmityl-CoA; Phosphate; Pyrophosphate; Water

Steps:
1. NADH + Dihydroxyacetone phosphate + Hydrogen Ion => NAD + Glycerol 3-phosphate; enzyme: Glycerol-3-phosphate dehydrogenase [NAD(+)], cytoplasmic (Gpdh)
2. Palmityl-CoA + Glycerol 3-phosphate => Coenzyme A + LPA(16:0/0:0); enzyme: BcDNA.GH07066 (mino)
3. Palmityl-CoA + LPA(16:0/0:0) => Coenzyme A + PA(16:0/16:0); enzyme: 1-acyl-sn-glycerol-3-phosphate acyltransferase (Agpat1)
4. Transport: PA(16:0/16:0) [Mitochondrial Outer Membrane] => PA(16:0/16:0) [Mitochondrial Inner Membrane]
5. Cytidine triphosphate + PA(16:0/16:0) => Pyrophosphate + CDP-DG(16:0/16:0); enzyme: Phosphatidate cytidylyltransferase (CdsA-RA); EC 2.7.7.41
6. Glycerol 3-phosphate + CDP-DG(16:0/16:0) => Cytidine monophosphate + PGP(16:0/16:0); enzyme: CDP-diacylglycerol--glycerol-3-phosphate 3-phosphatidyltransferase (PL D); EC 2.7.8.5
7. Water + PGP(16:0/16:0) => PG(16:0/16:0) + Phosphate; enzyme: Phosphatidylglycerophosphatase and protein-tyrosine phosphatase 1 (PTPMT1)
8. PG(16:0/16:0) + CDP-DG(20:1(11Z)/20:4(5Z,8Z,11Z,14Z)) => Cytidine monophosphate + CL(16:0/16:0/20:1(11Z)/20:4(5Z,8Z,11Z,14Z)); enzyme: Probable cardiolipin synthase (CMP-forming) (CLS)

Linked pathways:
Glycolysis via Dihydroxyacetone phosphate